Biosynthesis of cofactors - Pseudomonas mucidolens (part 1 of 2)
KEGG pathway pmud01240
Organism: Pseudomonas mucidolens (Prokaryotes > Bacteria > other Gammaproteobacteria > Pseudomonas)
Projected from a reference pathway through KEGG orthologs, so not all of it need apply to this organism.
Class: Pathway map

Heme biosynthesis, plants and bacteria, glutamate => heme (module M00121, complete in this genome)
1) L-Glutamate => L-Glutamyl-tRNA(Glu). tRNA(Glu) + L-Glutamate + ATP <=> L-Glutamyl-tRNA(Glu) + Diphosphate + AMP (R05578, EC 6.1.1.17). Catalysed by glutamyl-tRNA synthetase: gltX (NCTC8068_03475).
2) L-Glutamyl-tRNA(Glu) => (S)-4-Amino-5-oxopentanoate. L-Glutamyl-tRNA(Glu) + NADPH + H+ <=> (S)-4-Amino-5-oxopentanoate + tRNA(Glu) + NADP+ (R04109, EC 1.2.1.70). Catalysed by glutamyl-tRNA reductase: hemA (NCTC8068_00922).
3) (S)-4-Amino-5-oxopentanoate => 5-Aminolevulinate. 5-Aminolevulinate <=> (S)-4-Amino-5-oxopentanoate (R02272, EC 5.4.3.8). Catalysed by glutamate-1-semialdehyde 2,1-aminomutase: hemL (NCTC8068_04621).
4) 5-Aminolevulinate => Porphobilinogen. 2 5-Aminolevulinate <=> Porphobilinogen + 2 H2O (R00036, EC 4.2.1.24). Catalysed by porphobilinogen synthase: hemB_1 (NCTC8068_03233), hemB2 (NCTC8068_05196).
5) Porphobilinogen => Hydroxymethylbilane. 4 Porphobilinogen + H2O <=> Hydroxymethylbilane + 4 Ammonia (R00084, EC 2.5.1.61). Catalysed by hydroxymethylbilane synthase: hemC (NCTC8068_05212).
6) Hydroxymethylbilane => Uroporphyrinogen III. Hydroxymethylbilane <=> Uroporphyrinogen III + H2O (R03165, EC 4.2.1.75). Catalysed by uroporphyrinogen-III synthase: hemD (NCTC8068_05211).
7) Uroporphyrinogen III => Coproporphyrinogen III. Uroporphyrinogen III <=> Coproporphyrinogen III + 4 CO2 (R03197, EC 4.1.1.37). Catalysed by uroporphyrinogen decarboxylase: hemE (NCTC8068_00425).
8) Coproporphyrinogen III => Protoporphyrinogen IX. Coproporphyrinogen III + Oxygen <=> Protoporphyrinogen IX + 2 CO2 + 2 H2O (R03220, EC 1.3.3.3). Catalysed by coproporphyrinogen III oxidase: hemF (NCTC8068_00024). Alternatively: Coproporphyrinogen III + 2 S-Adenosyl-L-methionine <=> Protoporphyrinogen IX + 2 CO2 + 2 L-Methionine + 2 5'-Deoxyadenosine (R06895, EC 1.3.98.3). Catalysed by oxygen-independent coproporphyrinogen III oxidase: hemN_1 (NCTC8068_01638), hemN_2 (NCTC8068_02871), hemN_3 (NCTC8068_02872).
9) Protoporphyrinogen IX => Protoporphyrin. Protoporphyrinogen IX + 3 Acceptor <=> Protoporphyrin + 3 Reduced acceptor (R12605, EC 1.3.99.-). Catalysed by protoporphyrinogen IX oxidase: NCTC8068_04821.
10) Protoporphyrin => Heme. Protoporphyrin + Fe2+ <=> Heme + 2 H+ (R00310, EC 4.98.1.1). Catalysed by protoporphyrin/coproporphyrin ferrochelatase: hemH (NCTC8068_00936).

Cobalamin biosynthesis, cobyrinate a,c-diamide => cobalamin (module M00122, complete in this genome)
1) Cob(II)yrinate a,c diamide => Adenosyl cobyrinate a,c diamide. 2 ATP + 2 Cob(II)yrinate a,c diamide + [Reduced NADPH---hemoprotein reductase] <=> 2 Triphosphate + 2 Adenosyl cobyrinate a,c diamide + [Oxidized NADPH---hemoprotein reductase] (R12184, EC 2.5.1.17). Catalysed by cob(I)alamin adenosyltransferase: yvqK (NCTC8068_04101); cob(I)alamin adenosyltransferase: cobO (NCTC8068_03849).
2) Adenosyl cobyrinate a,c diamide => Adenosyl cobyrinate hexaamide. Adenosyl cobyrinate a,c diamide + 4 L-Glutamine + 4 ATP + 4 H2O <=> Adenosyl cobyrinate hexaamide + 4 L-Glutamate + 4 Orthophosphate + 4 ADP (R05225, EC 6.3.5.10). Catalysed by adenosylcobyric acid synthase: cobQ (NCTC8068_03844).
3) Adenosyl cobyrinate hexaamide => Adenosyl cobinamide. ATP + Adenosyl cobyrinate hexaamide + (R)-1-Aminopropan-2-ol <=> ADP + Orthophosphate + Adenosyl cobinamide (R07302, EC 6.3.1.10). Catalysed by cobalamin biosynthesis protein CobC: hisC (NCTC8068_03845); adenosylcobinamide-phosphate synthase: cobD (NCTC8068_03846).
4) Adenosyl cobinamide => Adenosyl cobinamide phosphate. Adenosyl cobinamide + ATP <=> Adenosyl cobinamide phosphate + ADP (R05221, EC 2.7.1.156). Catalysed by adenosylcobinamide kinase / adenosylcobinamide-phosphate guanylyltransferase: cobU (NCTC8068_03843). Alternatively: Adenosyl cobinamide + GTP <=> Adenosyl cobinamide phosphate + GDP (R06558, EC 2.7.1.156). Catalysed by adenosylcobinamide kinase / adenosylcobinamide-phosphate guanylyltransferase: cobU.
* Alternative to steps 3-4: Adenosyl cobyrinate hexaamide => Adenosyl cobinamide phosphate. Adenosyl cobyrinate hexaamide + D-1-Aminopropan-2-ol O-phosphate + ATP <=> Adenosyl cobinamide phosphate + ADP + Orthophosphate (R06529, EC 6.3.1.10). Catalysed by cobalamin biosynthesis protein CobC: hisC; adenosylcobinamide-phosphate synthase: cobD.
5) Adenosyl cobinamide phosphate => Adenosine-GDP-cobinamide. Adenosyl cobinamide phosphate + GTP <=> Adenosine-GDP-cobinamide + Diphosphate (R05222, EC 2.7.7.62). Catalysed by adenosylcobinamide kinase / adenosylcobinamide-phosphate guanylyltransferase: cobU.
6) New starting compound: Dimethylbenzimidazole => N1-(5-Phospho-alpha-D-ribosyl)-5,6-dimethylbenzimidazole. Nicotinate D-ribonucleotide + Dimethylbenzimidazole <=> Nicotinate + N1-(5-Phospho-alpha-D-ribosyl)-5,6-dimethylbenzimidazole + H+ (R04148, EC 2.4.2.21). Catalysed by nicotinate-nucleotide--dimethylbenzimidazole phosphoribosyltransferase: cobT (NCTC8068_03842).
7) N1-(5-Phospho-alpha-D-ribosyl)-5,6-dimethylbenzimidazole => alpha-Ribazole. N1-(5-Phospho-alpha-D-ribosyl)-5,6-dimethylbenzimidazole + H2O <=> alpha-Ribazole + Orthophosphate (R04594, EC 3.1.3.73). Catalysed by alpha-ribazole phosphatase: cobC (NCTC8068_03841).
8) Adenosine-GDP-cobinamide + alpha-Ribazole => Cobamide coenzyme. Cobamide coenzyme + GMP <=> Adenosine-GDP-cobinamide + alpha-Ribazole (R05223, EC 2.7.8.26). Catalysed by adenosylcobinamide-GDP ribazoletransferase: cobS (NCTC8068_03840).

Riboflavin biosynthesis, plants and bacteria, GTP => riboflavin/FMN/FAD (module M00125, complete in this genome)
1) GTP => 2,5-Diamino-6-(5-phospho-D-ribosylamino)pyrimidin-4(3H)-one. GTP + 4 H2O <=> Formate + 2,5-Diamino-6-(5-phospho-D-ribosylamino)pyrimidin-4(3H)-one + 2 Orthophosphate (R00425, EC 3.5.4.25). Catalysed by GTP cyclohydrolase II: ribA (NCTC8068_04720); 3,4-dihydroxy 2-butanone 4-phosphate synthase / GTP cyclohydrolase II: ribBA_1 (NCTC8068_02168), ribBA_2 (NCTC8068_04725).
2) 2,5-Diamino-6-(5-phospho-D-ribosylamino)pyrimidin-4(3H)-one => 5-Amino-6-(5'-phosphoribosylamino)uracil. 2,5-Diamino-6-(5-phospho-D-ribosylamino)pyrimidin-4(3H)-one + H2O <=> 5-Amino-6-(5'-phosphoribosylamino)uracil + Ammonia (R03459, EC 3.5.4.26). Catalysed by diaminohydroxyphosphoribosylaminopyrimidine deaminase / 5-amino-6-(5-phosphoribosylamino)uracil reductase: ribD (NCTC8068_04727).
3) 5-Amino-6-(5'-phosphoribosylamino)uracil => 5-Amino-6-(5'-phospho-D-ribitylamino)uracil. 5-Amino-6-(5'-phospho-D-ribitylamino)uracil + NADP+ <=> 5-Amino-6-(5'-phosphoribosylamino)uracil + NADPH + H+ (R03458, EC 1.1.1.193). Catalysed by diaminohydroxyphosphoribosylaminopyrimidine deaminase / 5-amino-6-(5-phosphoribosylamino)uracil reductase: ribD.
4) 5-Amino-6-(5'-phospho-D-ribitylamino)uracil => 5-Amino-6-(1-D-ribitylamino)uracil. 5-Amino-6-(5'-phospho-D-ribitylamino)uracil + H2O <=> 5-Amino-6-(1-D-ribitylamino)uracil + Orthophosphate (R07280, EC 3.1.3.104). Catalysed by FMN hydrolase / 5-amino-6-(5-phospho-D-ribitylamino)uracil phosphatase: yjjG (NCTC8068_05227).
5) New starting compound: D-Ribulose 5-phosphate => L-3,4-Dihydroxybutan-2-one 4-phosphate. D-Ribulose 5-phosphate <=> L-3,4-Dihydroxybutan-2-one 4-phosphate + Formate (R07281, EC 4.1.99.12). Catalysed by 3,4-dihydroxy 2-butanone 4-phosphate synthase / GTP cyclohydrolase II: ribBA_1, ribBA_2.
6) 5-Amino-6-(1-D-ribitylamino)uracil + L-3,4-Dihydroxybutan-2-one 4-phosphate => 6,7-Dimethyl-8-(D-ribityl)lumazine. 5-Amino-6-(1-D-ribitylamino)uracil + L-3,4-Dihydroxybutan-2-one 4-phosphate <=> 6,7-Dimethyl-8-(D-ribityl)lumazine + 2 H2O + Orthophosphate (R04457, EC 2.5.1.78). Catalysed by 6,7-dimethyl-8-ribityllumazine synthase: ribH_1 (NCTC8068_03947), ribH_2 (NCTC8068_04724).
7) 6,7-Dimethyl-8-(D-ribityl)lumazine => Riboflavin. 2 6,7-Dimethyl-8-(D-ribityl)lumazine <=> Riboflavin + 5-Amino-6-(1-D-ribitylamino)uracil (R00066, EC 2.5.1.9). Catalysed by riboflavin synthase: ribE (NCTC8068_04726).
8) Riboflavin => FMN. ATP + Riboflavin <=> ADP + FMN (R00549, EC 2.7.1.26). Catalysed by riboflavin kinase / FMN adenylyltransferase: ribF (NCTC8068_04534).
9) FMN => FAD. ATP + FMN <=> Diphosphate + FAD (R00161, EC 2.7.7.2). Catalysed by riboflavin kinase / FMN adenylyltransferase: ribF.

Ubiquinone biosynthesis, prokaryotes, chorismate (+ polyprenyl-PP) => ubiquinol (module M00117, complete in this genome)
1) Chorismate <=> 4-Hydroxybenzoate. 4-Hydroxybenzoate + Pyruvate <=> Chorismate (R01302, EC 4.1.3.40). Catalysed by chorismate lyase: ubiC (NCTC8068_05315).
2) 4-Hydroxybenzoate + all-trans-Polyprenyl diphosphate => 4-Hydroxy-3-polyprenylbenzoate. all-trans-Polyprenyl diphosphate + 4-Hydroxybenzoate <=> 4-Hydroxy-3-polyprenylbenzoate + Diphosphate (R05000, EC 2.5.1.39). Catalysed by 4-hydroxybenzoate polyprenyltransferase: ubiA (NCTC8068_05316).
3) 4-Hydroxy-3-polyprenylbenzoate => 2-Polyprenylphenol. 2-Polyprenylphenol + CO2 <=> 4-Hydroxy-3-polyprenylbenzoate (R04985, EC 4.1.1.98). Catalysed by 4-hydroxy-3-polyprenylbenzoate decarboxylase: ubiD (NCTC8068_05183); flavin prenyltransferase: NCTC8068_04658.
4) 2-Polyprenylphenol => 2-Polyprenyl-6-hydroxyphenol. 2-Polyprenylphenol + NADPH + H+ + Oxygen <=> 2-Polyprenyl-6-hydroxyphenol + NADP+ + H2O (R08768, EC 1.14.13.240). Catalysed by 2-polyprenylphenol 6-hydroxylase: ubiF (NCTC8068_05166).
5) 2-Polyprenyl-6-hydroxyphenol => 2-Polyprenyl-6-methoxyphenol. 2-Polyprenyl-6-hydroxyphenol + S-Adenosyl-L-methionine <=> 2-Polyprenyl-6-methoxyphenol + S-Adenosyl-L-homocysteine (R08769, EC 2.1.1.222). Catalysed by 2-polyprenyl-6-hydroxyphenyl methylase / 3-demethylubiquinone-9 3-methyltransferase: ubiG (NCTC8068_01757).
6) 2-Polyprenyl-6-methoxyphenol => 2-Methoxy-6-all-trans-polyprenyl-1,4-benzoquinol. 2-Polyprenyl-6-methoxyphenol + Oxygen <=> 2-Methoxy-6-all-trans-polyprenyl-1,4-benzoquinol + H2O (R12658, EC 1.14.13.-). Catalysed by 2-octaprenyl-6-methoxyphenol hydroxylase: ubiH (NCTC8068_05168).
7) 2-Methoxy-6-all-trans-polyprenyl-1,4-benzoquinol => 5-Methoxy-2-methyl-3-(all-trans-polyprenyl)benzene-1,4-diol. S-Adenosyl-L-methionine + 2-Methoxy-6-all-trans-polyprenyl-1,4-benzoquinol <=> S-Adenosyl-L-homocysteine + 5-Methoxy-2-methyl-3-(all-trans-polyprenyl)benzene-1,4-diol (R09737, EC 2.1.1.201). Catalysed by demethylmenaquinone methyltransferase / 2-methoxy-6-polyprenyl-1,4-benzoquinol methylase: ubiE (NCTC8068_00397).
8) 5-Methoxy-2-methyl-3-(all-trans-polyprenyl)benzene-1,4-diol => 3-Demethylubiquinol. 5-Methoxy-2-methyl-3-(all-trans-polyprenyl)benzene-1,4-diol + Reduced acceptor + Oxygen <=> 3-Demethylubiquinol + Acceptor + H2O (R12067, EC 1.14.99.60). Catalysed by 3-demethoxyubiquinol 3-hydroxylase: coq7 (NCTC8068_04826).
9) 3-Demethylubiquinol => Ubiquinol. S-Adenosyl-L-methionine + 3-Demethylubiquinol <=> S-Adenosyl-L-homocysteine + Ubiquinol (R12657, EC 2.1.1.64). Catalysed by 2-polyprenyl-6-hydroxyphenyl methylase / 3-demethylubiquinone-9 3-methyltransferase: ubiG.

Siroheme biosynthesis, glutamyl-tRNA => siroheme (module M00846, complete in this genome)
1) L-Glutamyl-tRNA(Glu) => (S)-4-Amino-5-oxopentanoate. Reaction R04109 (hemA), as in step 2 of module M00121.
2) (S)-4-Amino-5-oxopentanoate => 5-Aminolevulinate. Reaction R02272 (hemL), as in step 3 of module M00121.
3) 5-Aminolevulinate => Porphobilinogen. Reaction R00036 (hemB_1, hemB2), as in step 4 of module M00121.
4) Porphobilinogen => Hydroxymethylbilane. Reaction R00084 (hemC), as in step 5 of module M00121.
5) Hydroxymethylbilane => Uroporphyrinogen III. Reaction R03165 (hemD), as in step 6 of module M00121.
6) Uroporphyrinogen III => Precorrin 2. 2 S-Adenosyl-L-methionine + Uroporphyrinogen III <=> 2 S-Adenosyl-L-homocysteine + Precorrin 2 (R03194, EC 2.1.1.107). Catalysed by uroporphyrin-III C-methyltransferase / precorrin-2 dehydrogenase / sirohydrochlorin ferrochelatase: cysG_2 (NCTC8068_03049); uroporphyrin-III C-methyltransferase: cobA (NCTC8068_01584), cysG_1 (NCTC8068_02869); uroporphyrin-III C-methyltransferase: hemX (NCTC8068_05210).
7) Precorrin 2 => Sirohydrochlorin. Precorrin 2 + NAD+ <=> Sirohydrochlorin + NADH + H+ (R03947, EC 1.3.1.76). Catalysed by uroporphyrin-III C-methyltransferase / precorrin-2 dehydrogenase / sirohydrochlorin ferrochelatase: cysG_2.
8) Sirohydrochlorin => Siroheme. Siroheme + 2 H+ <=> Fe2+ + Sirohydrochlorin (R02864, EC 4.99.1.4). Catalysed by uroporphyrin-III C-methyltransferase / precorrin-2 dehydrogenase / sirohydrochlorin ferrochelatase: cysG_2.

Ubiquinone biosynthesis, O2-independent, prokaryotes, chorismate (+ polyprenyl-PP) => ubiquinol (module M00989, complete in this genome)
1) Chorismate <=> 4-Hydroxybenzoate. Reaction R01302 (ubiC), as in step 1 of module M00117.
2) 4-Hydroxybenzoate + all-trans-Polyprenyl diphosphate => 4-Hydroxy-3-polyprenylbenzoate. Reaction R05000 (ubiA), as in step 2 of module M00117.
3) 4-Hydroxy-3-polyprenylbenzoate => 2-Polyprenylphenol. Reaction R04985 (ubiD, NCTC8068_04658), as in step 3 of module M00117.
4) 2-Polyprenylphenol => 2-Polyprenyl-6-hydroxyphenol. 2-Polyprenylphenol + Prephenate + Acceptor <=> 2-Polyprenyl-6-hydroxyphenol + Phenylpyruvate + CO2 + Reduced acceptor (R13439, EC 1.97.1.15). Catalysed by 2-(all-trans-polyprenyl)phenol 6-hydroxylase (prephenate) UbiU: yhbU_2 (NCTC8068_02843); 2-(all-trans-polyprenyl)phenol 6-hydroxylase (prephenate) UbiV: NCTC8068_02842.
5) 2-Polyprenyl-6-hydroxyphenol => 2-Polyprenyl-6-methoxyphenol. Reaction R08769 (ubiG), as in step 5 of module M00117.
6) 2-Polyprenyl-6-methoxyphenol => 2-Methoxy-6-all-trans-polyprenyl-1,4-benzoquinol. 2-Polyprenyl-6-methoxyphenol + Prephenate + Acceptor <=> 2-Methoxy-6-all-trans-polyprenyl-1,4-benzoquinol + Phenylpyruvate + CO2 + Reduced acceptor (R13440, EC 1.97.1.15). Catalysed by 2-(all-trans-polyprenyl)phenol 6-hydroxylase (prephenate) UbiU: yhbU_2; 2-(all-trans-polyprenyl)phenol 6-hydroxylase (prephenate) UbiV: NCTC8068_02842.
7) 2-Methoxy-6-all-trans-polyprenyl-1,4-benzoquinol => 5-Methoxy-2-methyl-3-(all-trans-polyprenyl)benzene-1,4-diol. Reaction R09737 (ubiE), as in step 7 of module M00117.
8) 5-Methoxy-2-methyl-3-(all-trans-polyprenyl)benzene-1,4-diol => 3-Demethylubiquinol. 5-Methoxy-2-methyl-3-(all-trans-polyprenyl)benzene-1,4-diol + Prephenate + Acceptor <=> 3-Demethylubiquinol + Phenylpyruvate + CO2 + Reduced acceptor (R13441, EC 1.97.1.15). Catalysed by 2-(all-trans-polyprenyl)phenol 6-hydroxylase (prephenate) UbiU: yhbU_2; 2-(all-trans-polyprenyl)phenol 6-hydroxylase (prephenate) UbiV: NCTC8068_02842.
9) 3-Demethylubiquinol => Ubiquinol. Reaction R12657 (ubiG), as in step 9 of module M00117.

Tetrahydrofolate biosynthesis, GTP => THF (module M00126, complete in this genome)
1) GTP => Formamidopyrimidine nucleoside triphosphate. GTP + H2O <=> Formamidopyrimidine nucleoside triphosphate (R00428, EC 3.5.4.16). Catalysed by GTP cyclohydrolase IA: folE1 (NCTC8068_00954), folE (NCTC8068_01702); GTP cyclohydrolase IB: NCTC8068_05395.
2) Formamidopyrimidine nucleoside triphosphate => 2,5-Diaminopyrimidine nucleoside triphosphate. Formamidopyrimidine nucleoside triphosphate + H2O <=> 2,5-Diaminopyrimidine nucleoside triphosphate + Formate (R05046, EC 3.5.4.16). Catalysed by GTP cyclohydrolase IA: folE1, folE; GTP cyclohydrolase IB: NCTC8068_05395.
3) 2,5-Diaminopyrimidine nucleoside triphosphate <=> 2,5-Diamino-6-(5'-triphosphoryl-3',4'-trihydroxy-2'-oxopentyl)-amino-4-oxopyrimidine (R05048, EC 3.5.4.16). Catalysed by GTP cyclohydrolase IA: folE1, folE; GTP cyclohydrolase IB: NCTC8068_05395.
4) 2,5-Diamino-6-(5'-triphosphoryl-3',4'-trihydroxy-2'-oxopentyl)-amino-4-oxopyrimidine => 7,8-Dihydroneopterin 3'-triphosphate. 7,8-Dihydroneopterin 3'-triphosphate + H2O <=> 2,5-Diamino-6-(5'-triphosphoryl-3',4'-trihydroxy-2'-oxopentyl)-amino-4-oxopyrimidine (R04639, EC 3.5.4.16). Catalysed by GTP cyclohydrolase IA: folE1, folE; GTP cyclohydrolase IB: NCTC8068_05395.
5) 7,8-Dihydroneopterin 3'-triphosphate => Dihydroneopterin phosphate. Reaction R04638. No gene is listed for this step.
6) Dihydroneopterin phosphate => 7,8-Dihydroneopterin. Reaction R04621. No gene is listed for this step.
* Alternative to steps 5-6: 7,8-Dihydroneopterin 3'-triphosphate => 7,8-Dihydroneopterin. 7,8-Dihydroneopterin 3'-triphosphate + 3 H2O <=> 7,8-Dihydroneopterin + 3 Orthophosphate (R04620, EC 3.1.3.1). Catalysed by alkaline phosphatase D: phoD (NCTC8068_04491).
7) 7,8-Dihydroneopterin => 6-(Hydroxymethyl)-7,8-dihydropterin. 7,8-Dihydroneopterin <=> Glycolaldehyde + 6-(Hydroxymethyl)-7,8-dihydropterin (R03504, EC 4.1.2.25). Catalysed by 7,8-dihydroneopterin aldolase/epimerase/oxygenase: folB (NCTC8068_04860).
8) 6-(Hydroxymethyl)-7,8-dihydropterin => 6-Hydroxymethyl-7,8-dihydropterin diphosphate. ATP + 6-(Hydroxymethyl)-7,8-dihydropterin <=> AMP + 6-Hydroxymethyl-7,8-dihydropterin diphosphate (R03503, EC 2.7.6.3). Catalysed by 2-amino-4-hydroxy-6-hydroxymethyldihydropteridine diphosphokinase: folK_1 (NCTC8068_00786), folK_2 (NCTC8068_04859).
9) From the product of step 7: 6-(Hydroxymethyl)-7,8-dihydropterin => Dihydropteroate. 6-(Hydroxymethyl)-7,8-dihydropterin + 4-Aminobenzoate <=> Dihydropteroate + H2O (R03066, EC 2.5.1.15). Catalysed by dihydropteroate synthase: folP (NCTC8068_00766).
10) From the product of step 8: 6-Hydroxymethyl-7,8-dihydropterin diphosphate => Dihydropteroate. 6-Hydroxymethyl-7,8-dihydropterin diphosphate + 4-Aminobenzoate <=> Diphosphate + Dihydropteroate (R03067, EC 2.5.1.15). Catalysed by dihydropteroate synthase: folP.
11) Dihydropteroate => Dihydrofolate. ATP + Dihydropteroate + L-Glutamate <=> ADP + Orthophosphate + Dihydrofolate (R02237, EC 6.3.2.12, 6.3.2.17). Catalysed by dihydrofolate synthase / folylpolyglutamate synthase: folC (NCTC8068_03449).
12) Dihydrofolate <=> Tetrahydrofolate. Tetrahydrofolate + NAD+ <=> Dihydrofolate + NADH + H+ (R00936, EC 1.5.1.3). Catalysed by dihydrofolate reductase: folA (NCTC8068_05098). Alternatively: Tetrahydrofolate + NADP+ <=> Dihydrofolate + NADPH + H+ (R00939, EC 1.5.1.3). Catalysed by dihydrofolate reductase: folA.

NAD biosynthesis, aspartate => quinolinate => NAD (module M00115, complete in this genome)
1) L-Aspartate => Iminoaspartate. L-Aspartate + Oxygen <=> Iminoaspartate + Hydrogen peroxide (R00481, EC 1.4.3.16). Catalysed by L-aspartate oxidase: nadB (NCTC8068_01329). Alternatively: L-Aspartate + NAD+ <=> Iminoaspartate + NADH + H+ (R07410, EC 1.4.1.21). Catalysed by aspartate dehydrogenase: nadX (NCTC8068_05350). Alternatively: L-Aspartate + NADP+ <=> Iminoaspartate + NADPH + H+ (R07407, EC 1.4.1.21). Catalysed by aspartate dehydrogenase: nadX.
2) Iminoaspartate => Quinolinate. Quinolinate + 2 H2O + Orthophosphate <=> Iminoaspartate + Glycerone phosphate (R04292, EC 2.5.1.72). Catalysed by quinolinate synthase: nadA (NCTC8068_04069).
3) Quinolinate => Nicotinate D-ribonucleotide. Nicotinate D-ribonucleotide + Diphosphate + CO2 <=> Quinolinate + 5-Phospho-alpha-D-ribose 1-diphosphate (R03348, EC 2.4.2.19). Catalysed by nicotinate-nucleotide pyrophosphorylase (carboxylating): nadC (NCTC8068_04501).
4) Nicotinate D-ribonucleotide => Deamino-NAD+. ATP + Nicotinate D-ribonucleotide <=> Diphosphate + Deamino-NAD+ (R03005, EC 2.7.7.18). Catalysed by nicotinate-nucleotide adenylyltransferase: nadD (NCTC8068_04647).
5) Deamino-NAD+ => NAD+. ATP + Deamino-NAD+ + Ammonia <=> AMP + Diphosphate + NAD+ (R00189, EC 6.3.1.5). Catalysed by NAD+ synthase: nadE (NCTC8068_00547).

Pyridoxal phosphate biosynthesis, erythrose-4P => pyridoxal-P (module M00124, complete in this genome)
1) D-Erythrose 4-phosphate <=> 4-Phospho-D-erythronate. D-Erythrose 4-phosphate + NAD+ + H2O <=> 4-Phospho-D-erythronate + NADH + H+ (R01825, EC 1.2.1.72). Catalysed by D-erythrose 4-phosphate dehydrogenase: epd (NCTC8068_05000).
2) 4-Phospho-D-erythronate <=> 2-Oxo-3-hydroxy-4-phosphobutanoate. 4-Phospho-D-erythronate + NAD+ <=> 2-Oxo-3-hydroxy-4-phosphobutanoate + NADH + H+ (R04210, EC 1.1.1.290). Catalysed by erythronate-4-phosphate dehydrogenase: pdxB (NCTC8068_01663).
3) 2-Oxo-3-hydroxy-4-phosphobutanoate <=> O-Phospho-4-hydroxy-L-threonine. O-Phospho-4-hydroxy-L-threonine + 2-Oxoglutarate <=> 2-Oxo-3-hydroxy-4-phosphobutanoate + L-Glutamate (R05085, EC 2.6.1.52). Catalysed by phosphoserine aminotransferase: serC (NCTC8068_01762).
4) O-Phospho-4-hydroxy-L-threonine => 2-Amino-3-oxo-4-phosphonooxybutyrate. O-Phospho-4-hydroxy-L-threonine + NAD+ <=> 2-Amino-3-oxo-4-phosphonooxybutyrate + NADH + H+ (R05681, EC 1.1.1.262). Catalysed by 4-hydroxythreonine-4-phosphate dehydrogenase: pdxA1 (NCTC8068_04850).
5) 2-Amino-3-oxo-4-phosphonooxybutyrate => 3-Amino-2-oxopropyl phosphate. 2-Amino-3-oxo-4-phosphonooxybutyrate <=> 3-Amino-2-oxopropyl phosphate + CO2 (R07406, EC 1.1.1.262). Catalysed by 4-hydroxythreonine-4-phosphate dehydrogenase: pdxA1.
6) 3-Amino-2-oxopropyl phosphate => Pyridoxine phosphate. 3-Amino-2-oxopropyl phosphate + 1-Deoxy-D-xylulose 5-phosphate <=> Pyridoxine phosphate + Orthophosphate + 2 H2O (R05838, EC 2.6.99.2). Catalysed by pyridoxine 5-phosphate synthase: pdxJ (NCTC8068_04285).
7) Pyridoxine phosphate => Pyridoxal phosphate. Pyridoxine phosphate + Oxygen <=> Hydrogen peroxide + Pyridoxal phosphate (R00278, EC 1.4.3.5). Catalysed by pyridoxamine 5'-phosphate oxidase: pdxH_1 (NCTC8068_01238), pdxH_2 (NCTC8068_02846).

Pyrimidine ribonucleotide biosynthesis, UMP => UDP/UTP,CDP/CTP (module M00052, complete in this genome)
1) UMP <=> UDP. ATP + UMP <=> ADP + UDP (R00158, EC 2.7.4.22). Catalysed by uridylate kinase: pyrH (NCTC8068_01184).
2) UDP <=> UTP. ATP + UDP <=> ADP + UTP (R00156, EC 2.7.4.6). Catalysed by nucleoside-diphosphate kinase: ndk (NCTC8068_01060).
3) UTP => CTP. ATP + UTP + Ammonia <=> ADP + Orthophosphate + CTP (R00571, EC 6.3.4.2). Catalysed by CTP synthase: pyrG (NCTC8068_01201). Alternatively: ATP + UTP + L-Glutamine + H2O <=> ADP + Orthophosphate + CTP + L-Glutamate (R00573, EC 6.3.4.2). Catalysed by CTP synthase: pyrG.
4) CTP <=> CDP. ATP + CDP <=> ADP + CTP (R00570, EC 2.7.4.6). Catalysed by nucleoside-diphosphate kinase: ndk.

Coenzyme A biosynthesis, pantothenate => CoA (module M00120, complete in this genome)
1) Pantothenate => D-4'-Phosphopantothenate. ATP + Pantothenate <=> ADP + D-4'-Phosphopantothenate (R03018, EC 2.7.1.33). Catalysed by type III pantothenate kinase: coaX (NCTC8068_04809).
2) D-4'-Phosphopantothenate => (R)-4'-Phosphopantothenoyl-L-cysteine. CTP + D-4'-Phosphopantothenate + L-Cysteine <=> CMP + Diphosphate + (R)-4'-Phosphopantothenoyl-L-cysteine (R04231, EC 6.3.2.5). Catalysed by phosphopantothenoylcysteine decarboxylase / phosphopantothenate---cysteine ligase: coaBC (NCTC8068_05260).
3) (R)-4'-Phosphopantothenoyl-L-cysteine => Pantetheine 4'-phosphate. (R)-4'-Phosphopantothenoyl-L-cysteine <=> Pantetheine 4'-phosphate + CO2 (R03269, EC 4.1.1.36). Catalysed by phosphopantothenoylcysteine decarboxylase / phosphopantothenate---cysteine ligase: coaBC.
4) Pantetheine 4'-phosphate => Dephospho-CoA. ATP + Pantetheine 4'-phosphate <=> Diphosphate + Dephospho-CoA (R03035, EC 2.7.7.3). Catalysed by pantetheine-phosphate adenylyltransferase: coaD (NCTC8068_05088).
5) Dephospho-CoA => CoA. ATP + Dephospho-CoA <=> ADP + CoA (R00130, EC 2.7.1.24). Catalysed by dephospho-CoA kinase: coaE (NCTC8068_04508).

Biotin biosynthesis, pimeloyl-ACP/CoA => biotin (module M00123, complete in this genome)
1) Pimeloyl-[acyl-carrier protein] => 8-Amino-7-oxononanoate. Pimeloyl-[acyl-carrier protein] + L-Alanine <=> 8-Amino-7-oxononanoate + Acyl-carrier protein + CO2 (R10124, EC 2.3.1.47). Catalysed by 8-amino-7-oxononanoate synthase: bioF (NCTC8068_04915).
2) New starting compound: Pimeloyl-CoA => 8-Amino-7-oxononanoate. Pimeloyl-CoA + L-Alanine <=> 8-Amino-7-oxononanoate + CoA + CO2 (R03210, EC 2.3.1.47). Catalysed by 8-amino-7-oxononanoate synthase: bioF.
3) 8-Amino-7-oxononanoate => 7,8-Diaminononanoate. S-Adenosyl-L-methionine + 8-Amino-7-oxononanoate <=> S-Adenosyl-4-methylthio-2-oxobutanoate + 7,8-Diaminononanoate (R03231, EC 2.6.1.62). Catalysed by adenosylmethionine---8-amino-7-oxononanoate aminotransferase: bioA (NCTC8068_05020).
4) 7,8-Diaminononanoate => Dethiobiotin. ATP + 7,8-Diaminononanoate + CO2 <=> ADP + Orthophosphate + Dethiobiotin (R03182, EC 6.3.3.3). Catalysed by dethiobiotin synthetase: bioD (NCTC8068_04912).
5) Dethiobiotin => Biotin. Dethiobiotin + Sulfur donor + 2 S-Adenosyl-L-methionine + 2 e- + 2 H+ <=> Biotin + 2 L-Methionine + 2 5'-Deoxyadenosine (R01078, EC 2.8.1.6). Catalysed by biotin synthase: bioB (NCTC8068_04916).

Molybdenum cofactor biosynthesis, GTP => molybdenum cofactor (module M00880, complete in this genome)
1) GTP => (8S)-3',8-Cyclo-7,8-dihydroguanosine 5'-triphosphate. GTP + S-Adenosyl-L-methionine + Reduced acceptor <=> (8S)-3',8-Cyclo-7,8-dihydroguanosine 5'-triphosphate + 5'-Deoxyadenosine + L-Methionine + Acceptor (R09394, EC 4.1.99.22). Catalysed by GTP 3',8-cyclase: moaA_1 (NCTC8068_01470), moaA_2 (NCTC8068_02535), moaA_3 (NCTC8068_04694).
2) (8S)-3',8-Cyclo-7,8-dihydroguanosine 5'-triphosphate => Precursor Z. (8S)-3',8-Cyclo-7,8-dihydroguanosine 5'-triphosphate + H2O <=> Precursor Z + Diphosphate (R11372, EC 4.6.1.17). Catalysed by cyclic pyranopterin monophosphate synthase: moaC (NCTC8068_04316).
3) Precursor Z => Molybdopterin. Precursor Z + 2 Thiocarboxy-[sulfur-carrier protein] <=> Molybdopterin + 2 Sulfur-carrier protein (R09395, EC 2.8.1.12). Catalysed by molybdopterin synthase catalytic subunit: moaE (NCTC8068_04314).
4) Molybdopterin => Adenylated molybdopterin. ATP + Molybdopterin <=> Diphosphate + Adenylated molybdopterin (R09726, EC 2.7.7.75). Catalysed by molybdopterin adenylyltransferase: moaB_1 (NCTC8068_01862), moaB_2 (NCTC8068_02845).
5) Adenylated molybdopterin => Molybdoenzyme molybdenum cofactor. Adenylated molybdopterin + Molybdate <=> Molybdoenzyme molybdenum cofactor + AMP + H2O (R09735, EC 2.10.1.1). Catalysed by molybdopterin molybdotransferase: moeA_1 (NCTC8068_01863), moeA_2 (NCTC8068_02844).

Adenine ribonucleotide biosynthesis, IMP => ADP,ATP (module M00049, complete in this genome)
1) IMP => N6-(1,2-Dicarboxyethyl)-AMP. GTP + IMP + L-Aspartate <=> GDP + Orthophosphate + N6-(1,2-Dicarboxyethyl)-AMP (R01135, EC 6.3.4.4). Catalysed by adenylosuccinate synthase: purA (NCTC8068_00525).
2) N6-(1,2-Dicarboxyethyl)-AMP => AMP. N6-(1,2-Dicarboxyethyl)-AMP <=> Fumarate + AMP (R01083, EC 4.3.2.2). Catalysed by adenylosuccinate lyase: purB (NCTC8068_03067).
3) AMP => ADP. ATP + AMP <=> 2 ADP (R00127, EC 2.7.4.3). Catalysed by adenylate kinase: adk (NCTC8068_01153).
4) ADP => ATP. ATP + NDP <=> ADP + Nucleoside triphosphate (R00331, EC 2.7.4.6). Catalysed by nucleoside-diphosphate kinase: ndk.
